38301.0 (lanl/friendlyNets): ubiquinol-8 biosynthesis (eukaryotic)
Organism: Corynebacterium minutissimum
3 reactions.
The model file names no subsystems; reactions are grouped by the subsystem or pathway that their identifiers have in BiGG, VMH, KEGG or MetaCyc, so a group may be only a fragment of its pathway.

1. RXN-9277, EC 1.14.13.-
   NADPH + O2 + H+ + 3-Octaprenyl-4-hydroxybenzoate -> 3,4-dihydroxy-5-all-trans-octaprenylbenzoate + H2O + NADP  (cytosol)

2. 3-octaprenyl-4,5-dihydroxybenzoate methyltransferase, EC 2.1.1.114
   S-Adenosyl-L-methionine + 3,4-dihydroxy-5-all-trans-octaprenylbenzoate -> S-Adenosyl-homocysteine + H+ + 3-(3,7,11,15,19,23-octamethyltetracosa-2,6,10,14,18,22-hexaenyl) -4-hydroxy-5-methoxy-benzoic acid  (cytosol)

3. RXN-9283, EC 4.1.1.-
   3-(3,7,11,15,19,23-octamethyltetracosa-2,6,10,14,18,22-hexaenyl) -4-hydroxy-5-methoxy-benzoic acid + H+ -> CO2 + 2-Octaprenyl-6-methoxyphenol  (cytosol)